AGORA2 Aeromonas hydrophila 14: Reactions with no subsystem
Organism: Aeromonas hydrophila 14
27 reactions and 17 genes.

reaction | equation | compartment | EC | gene rule | PMID
ATPS4pp: ATP synthase (four protons for one ATP), periplasmatic | ADP [cytosol] + 4 H+ [periplasm] + phosphate [cytosol] → ATP [cytosol] + H2O [cytosol] + 3 H+ [cytosol] | several | - | - | -
CYTBDpp: cytochrome oxidase bd (ubiquinol-8: 2 protons), periplasmatic | 2 H+ [cytosol] + 0.5 O2 [cytosol] + Ubiquinol-8 [cytosol] → H2O [cytosol] + 2 H+ [periplasm] + Ubiquinone-8 [cytosol] | several | - | - | -
FDH2pp: formate dehydrogenase (quinone-8: 2 protons), periplasmatic | Formate [cytosol] + 3 H+ [cytosol] + Ubiquinone-8 [cytosol] → CO2 [cytosol] + 2 H+ [periplasm] + Ubiquinol-8 [cytosol] | several | - | - | -
FE2DH: Fe2 NAD oxidoreductase | 2 Fe2+ + H+ + NAD+ ⇌ 2 Fe3+ + NADH | cytosol | - | IC34_RS07335 | -
bio1 | 0.0030965 10-Formyltetrahydrofolate + 0.0030965 2-Demethylmenaquinone 8 + 0.0030965 5-Methyltetrahydrofolate + 0.0030965 acyl carrier protein + 0.025011 Peptidoglycan polymer (n subunits) + 0.0030965 Adenosylcobalamin + 0.42793 L-alanine + 0.0030965 S-Adenosyl-L-methionine + 0.2467 L-arginine + 0.20083 L-asparagine + 0.20083 L-aspartate + 40.1102 ATP + 0.0030965 calcium(2+) + 0.0030965 Chloride + 0.010648 cardiolipin (tetraoctadecanoyl, n-C18:0) + 0.010648 cardiolipin (14-methyl-hexadecanoyl, anteiso-C17) + 0.010648 cardiolipin (15-methyl-hexadecanoyl, iso-C17) + 0.0030965 CoA + 0.0030965 Co2+ + 0.025011 core oligosaccharide lipid A + 0.084104 CTP + 0.0030965 Cu2+ + 0.076147 L-cysteine + 0.012174 dATP + 0.019863 dCTP + 0.019863 dGTP + DNA replication + 0.02504 dTDP-L-rhamnose + 0.012174 dTTP + 0.0030965 FAD + 0.0030965 Fe2+ + 0.0030965 Fe3+ + 0.21909 L-glutamine + 0.21909 L-glutamate + 0.50987 Glycine + 0.0030965 Reduced glutathione + 0.13541 GTP + 35.5403 H2O + 0.079264 L-histidine + 0.2418 L-isoleucine + 0.0030965 potassium + 0.02504 KDO(2)-lipid IV(A) with laurate + 0.37539 L-leucine + 0.28544 L-lysine + 0.1278 L-methionine + 0.0030965 magnesium + 0.0030965 Mn2+ + 0.0030965 Menaquinone 8 + 0.0030965 NAD+ + 0.0030965 NADP+ + 0.010648 phosphatidylethanolamine (dioctadecanoyl, n-C18:0) + 0.010648 Phosphatidylethanolamine (14-methyl-hexadecanoyl, anteiso-C17) + 0.010648 Phosphatidylethanolamine (15-methyl-hexadecanoyl, iso-C17) + 0.010648 Phosphatidylglycerol (dioctadecanoyl, n-C18:0) + 0.010648 Phosphatidylglycerol (14-methyl-hexadecanoyl, anteiso-C17) + 0.010648 Phosphatidylglycerol (15-methyl-hexadecanoyl, iso-C17) + 0.15452 L-phenylalanine + 0.0030965 Protoheme + 0.18435 L-proline + Protein biosynthesis + 0.0030965 Putrescine + 0.0030965 Pyridoxal 5-phosphate + 0.0030965 Ubiquinone-8 + 0.0030965 Riboflavin + RNA transcription + 0.17946 L-serine + 0.0030965 Siroheme + 0.0030965 sulfate + 0.0030965 Spermidine + 0.0030965 5,6,7,8-Tetrahydrofolate + 0.0030965 Thiamine diphosphate + 0.21107 L-threonine + 0.047202 L-tryptophan + 0.12068 L-tyrosine + 0.025011 Undecaprenyl diphosphate + 0.090832 UTP + 0.35223 L-valine + 0.0030965 Zinc → 0.025011 Peptidoglycan polymer (n-1 subunits) + 40 ADP + 0.0030965 apoprotein + Produced biomass + 0.0030965 Cobinamide + 0.0030965 5,6-Dimethylbenzimidazole + 40 H+ + 39.9969 phosphate + 0.48459 Diphosphate | cytosol | - | - | -
FLVRx: flavin reductase (NAD) | H+ + NADH + Riboflavin → NAD+ + Reduced riboflavin | cytosol | 1.5.1.36, 1.5.1.41 | IC34_RS02095 | -
FRDO: frdo | Reduced ferredoxin + NADP+ → Oxidized ferredoxin + H+ + NADPH | cytosol | 1.18.1.2 | WP_017764025.1 or IC34_RS13780 | -
HYD1pp: hydrogenase (ubiquinone-8: 2 protons), periplasmatic | Hydrogen [cytosol] + 2 H+ [cytosol] + Ubiquinone-8 [cytosol] → 2 H+ [periplasm] + Ubiquinol-8 [cytosol] | several | - | - | -
NADH5: NADH dehydrogenase (ubiquinone-8 ) | H+ + NADH + Ubiquinone-8 → NAD+ + Ubiquinol-8 | cytosol | 1.6.5.3 | IC34_RS01700 or IC34_RS02550 or WP_017764243.1 | -
NADH6pp: NADH dehydrogenase (ubiquinone-8 & 3.5 protons), periplasmatic | 4.5 H+ [cytosol] + NADH [cytosol] + Ubiquinone-8 [cytosol] → 3.5 H+ [periplasm] + NAD+ [cytosol] + Ubiquinol-8 [cytosol] | several | - | - | -
NO3rPuqpp: Respiratory nitrate reductase, periplasmic (Ubiquinol), periplasmatic | Nitrate [periplasm] + Ubiquinol-8 [cytosol] → H2O [periplasm] + Nitrite [periplasm] + Ubiquinone-8 [cytosol] | several | - | - | -
NO2rPmqpp: Ammonia-forming cytochrome c nitrite reductase, periplasmic (Menaquinol), periplasmatic | 2 H+ [periplasm] + 3 Menaquinol 8 [cytosol] + Nitrite [periplasm] → 2 H2O [periplasm] + 3 Menaquinone 8 [cytosol] + Ammonium [periplasm] | several | - | - | -
HYD2pp: Hydrogenase (menaquinone8: 2 protons), periplasmatic | Hydrogen [cytosol] + 2 H+ [cytosol] + Menaquinone 8 [cytosol] → 2 H+ [periplasm] + Menaquinol 8 [cytosol] | several | - | - | -
CYOmqpp: Cytochrome oxidase, proton pump (Menaquinol), periplasmatic | 4 H+ [cytosol] + Menaquinol 8 [cytosol] + 0.5 O2 [cytosol] → H2O [cytosol] + 4 H+ [periplasm] + Menaquinone 8 [cytosol] | several | - | - | -
NADH10: NADH dehydrogenase (menaquinone-8 & 0 protons) | H+ + Menaquinone 8 + NADH → Menaquinol 8 + NAD+ | cytosol | 1.6.5.3 | IC34_RS02550 or IC34_RS01700 or WP_017764243.1 | -
CYTBD2pp: cytochrome oxidase bd (menaquinol-8: 2 protons), periplasmatic | 2 H+ [cytosol] + Menaquinol 8 [cytosol] + 0.5 O2 [cytosol] → H2O [cytosol] + 2 H+ [periplasm] + Menaquinone 8 [cytosol] | several | - | - | -
NO3rPmqpp: Respiratory nitrate reductase, periplasmic (Menaquinol), periplasmatic | Menaquinol 8 [cytosol] + Nitrate [periplasm] → H2O [periplasm] + Menaquinone 8 [cytosol] + Nitrite [periplasm] | several | - | - | -
NO2rPuqpp: Ammonia-forming cytochrome c nitrite reductase, periplasmic (Ubiquinol), periplasmatic | 2 H+ [periplasm] + Nitrite [periplasm] + 3 Ubiquinol-8 [cytosol] → 2 H2O [periplasm] + Ammonium [periplasm] + 3 Ubiquinone-8 [cytosol] | several | - | - | -
TMAOR1epp: Trimethylamine N-oxide reductase menaquinol 8 (extracellular) irreversible, periplasmatic | H+ [periplasm] + Menaquinol 8 [cytosol] + Trimethylamine N-oxide [periplasm] → H2O [periplasm] + Menaquinone 8 [cytosol] + trimethylamine [periplasm] | several | - | - | -
SNG3PQOR: sn-glycerol 3-phosphate:quinone oxidoreductase | Glycerol 3-phosphate + Chinone ⇌ Dihydroxyacetone phosphate + Hydroquinone | cytosol | - | WP_017765986.1 | -
CYO1b: cytochrome-c oxidase (2 protons) | 2 Ferrocytochrome C + 2 H+ + 0.5 O2 → 2 Ferricytochrome c + H2O | cytosol | 1.9.3.1 | IC34_RS12600 or IC34_RS12605 or IC34_RS12610 or IC34_RS12615 | -
NTRIR5: Cytochrome c nitrite reductase | 6 Ferricytochrome c + 2 H2O + Ammonium ⇌ 6 Ferrocytochrome C + 8 H+ + Nitrite | cytosol | 1.7.2.2 | IC34_RS05355 | -
NTRIR2x: nitrite Reductase (NADH) | 5 H+ + 3 NADH + Nitrite → 2 H2O + 3 NAD+ + Ammonium | cytosol | 1.7.1.15 | 1268074.3.559_49.peg or 1268074.3.560_52.peg | -
NTRIR2y: Nitrite reductase (NADP) | 5 H+ + 3 NADPH + Nitrite → 2 H2O + 3 NADP+ + Ammonium | cytosol | 1.7.1.4 | 1268074.3.559_49.peg or 1268074.3.560_52.peg | -
HYD3: Hydrogenase (Demethylmenaquinone-8: 2 protons) | 2-Demethylmenaquinone 8 + Hydrogen → 2-Demethylmenaquinol 8 | cytosol | 1.12.99.6 | IC34_RS11810 and IC34_RS11795 | -
TMAORdmqpp: Trimethylamine-N-oxide reductase (2-demethylmenaquinone), periplasmatic | 2-Demethylmenaquinol 8 [cytosol] + H+ [periplasm] + Trimethylamine N-oxide [periplasm] → 2-Demethylmenaquinone 8 [cytosol] + H2O [periplasm] + trimethylamine [periplasm] | several | - | - | -
NADH9: NADH dehydrogenase (demethylmenaquinone-8 & 0 protons) | 2-Demethylmenaquinone 8 + H+ + NADH → 2-Demethylmenaquinol 8 + NAD+ | cytosol | 1.6.5.3 | WP_017764243.1 or IC34_RS01700 or IC34_RS02550 | -

Genes: IC34_RS12600, IC34_RS12605, IC34_RS12610, IC34_RS12615, IC34_RS07335, IC34_RS02095, WP_017764025.1, IC34_RS13780, IC34_RS11810, IC34_RS11795, IC34_RS02550, IC34_RS01700, WP_017764243.1, 1268074.3.559_49.peg, 1268074.3.560_52.peg, IC34_RS05355, WP_017765986.1